328812.163 (emmamglass/ProbioticsAndWomensHealth): fatty acid beta-oxidation II (peroxisome)
Organism: Parabacteroides goldsteinii
3 reactions and 2 genes.
The model file names no subsystems; reactions are grouped by the subsystem or pathway that their identifiers have in BiGG, VMH, KEGG or MetaCyc, so a group may be only a fragment of its pathway.
Gene identifiers with a prefix, such as fnu:FN1424, appear to be sequence matches in KEGG and can belong to other species.

reaction | equation | compartment | EC | gene rule | PMID
rxn35693_c: Acyl-Coa Oxidase | Hexanoyl-CoA + O2 -> H2O2 + (2E)-Hexenoyl-CoA | cytosol | 1.3.3.6 | fnu:FN1424 or lbj:LBJ_1648 | -
rxn35692_c: Acyl-Coa Oxidase | Myristoyl-CoA + O2 -> H2O2 + (2E)-Tetradecenoyl-CoA | cytosol | 1.3.3.6 | lbj:LBJ_1648 | -
rxn35691_c: Acyl-Coa Oxidase | O2 + Palmitoyl-CoA -> H2O2 + (2E)-Hexadecenoyl-CoA | cytosol | 1.3.3.6 | lbj:LBJ_1648 | -

Genes: fnu:FN1424, lbj:LBJ_1648